Pathway: Nucleotide metabolism - Pseudomonas inefficax
KEGG pathway pix01232
Organism: Pseudomonas inefficax (Prokaryotes > Bacteria > other Gammaproteobacteria > Pseudomonas)
Projected from a reference pathway through KEGG orthologs, so not all of it need apply to this organism.
Only part of this genome's gene assignments is listed here.
Class: Pathway map

[Guanine ribonucleotide biosynthesis, IMP => GDP,GTP (module M00050, complete in this genome)]
Step 1: IMP => Xanthosine 5'-phosphate. IMP + NAD+ + H2O <=> Xanthosine 5'-phosphate + NADH + H+ (R01130, EC 1.1.1.205). Catalysed by IMP dehydrogenase: guaB (RIN61_16900).
Step 2: Xanthosine 5'-phosphate => GMP. ATP + Xanthosine 5'-phosphate + Ammonia <=> AMP + Diphosphate + GMP (R01230, EC 6.3.5.2). Catalysed by GMP synthase (glutamine-hydrolysing): guaA (RIN61_16905). Alternatively: ATP + Xanthosine 5'-phosphate + L-Glutamine + H2O <=> AMP + Diphosphate + GMP + L-Glutamate (R01231, EC 6.3.5.2). Catalysed by GMP synthase (glutamine-hydrolysing): guaA.
Step 3: GMP <=> GDP. ATP + GMP <=> ADP + GDP (R00332, EC 2.7.4.8). Catalysed by guanylate kinase: gmk (RIN61_11350).
Step 4: GDP <=> GTP. ATP + GDP <=> ADP + GTP (R00330, EC 2.7.4.6). Catalysed by nucleoside-diphosphate kinase: ndk (RIN61_16225).

[Pyrimidine ribonucleotide biosynthesis, UMP => UDP/UTP,CDP/CTP (module M00052, complete in this genome)]
Step 1: UMP <=> UDP. ATP + UMP <=> ADP + UDP (R00158, EC 2.7.4.22). Catalysed by uridylate kinase: pyrH (RIN61_17490).
Step 2: UDP <=> UTP. ATP + UDP <=> ADP + UTP (R00156, EC 2.7.4.6). Catalysed by nucleoside-diphosphate kinase: ndk.
Step 3: UTP => CTP. ATP + UTP + Ammonia <=> ADP + Orthophosphate + CTP (R00571, EC 6.3.4.2). Catalysed by CTP synthase: RIN61_17570. Alternatively: ATP + UTP + L-Glutamine + H2O <=> ADP + Orthophosphate + CTP + L-Glutamate (R00573, EC 6.3.4.2). Catalysed by CTP synthase: RIN61_17570.
Step 4: CTP <=> CDP. ATP + CDP <=> ADP + CTP (R00570, EC 2.7.4.6). Catalysed by nucleoside-diphosphate kinase: ndk.

[Adenine ribonucleotide degradation, AMP => Urate (module M00958, complete in this genome)]
Step 1: AMP => IMP. Reaction R00181.
Step 2: IMP => Inosine. IMP + H2O <=> Inosine + Orthophosphate (R01126, EC 3.1.3.5, 3.1.3.-). Catalysed by 5'-nucleotidase: RIN61_21805; 5'/3'-nucleotidase: surE (RIN61_17620); GMP/IMP 5'-nucleotidase: yrfG (RIN61_13070).
Step 3: From the substrate of step 1: AMP => Adenosine. AMP + H2O <=> Adenosine + Orthophosphate (R00183, EC 3.1.3.5). Catalysed by 5'-nucleotidase: RIN61_21805; 5'/3'-nucleotidase: surE.
Step 4: Adenosine => Inosine. Adenosine + H2O <=> Inosine + Ammonia (R01560, EC 3.5.4.4). Catalysed by purine-nucleoside/S-methyl-5'-thioadenosine phosphorylase / adenosine deaminase: pgeF (RIN61_15060).
Step 5: Inosine <=> Hypoxanthine. Inosine + Orthophosphate <=> Hypoxanthine + alpha-D-Ribose 1-phosphate (R01863, EC 2.4.2.1). Catalysed by purine-nucleoside/S-methyl-5'-thioadenosine phosphorylase / adenosine deaminase: pgeF.
Step 6: Hypoxanthine => Xanthine. Hypoxanthine + NAD+ + H2O <=> Xanthine + NADH + H+ (R01768, EC 1.17.1.4). Catalysed by xanthine dehydrogenase small subunit: xdhA (RIN61_03395); xanthine dehydrogenase large subunit: xdhB (RIN61_03400).
Step 7: Xanthine => Urate. Xanthine + NAD+ + H2O <=> Urate + NADH + H+ (R02103, EC 1.17.1.4). Catalysed by xanthine dehydrogenase small subunit: xdhA; xanthine dehydrogenase large subunit: xdhB.

[Pyrimidine deoxyribonucleotide biosynthesis, UDP => dTTP (module M00938, complete in this genome)]
Step 1: UDP <=> dUDP. Reaction R02018.
Step 2: dUDP <=> dUTP. ATP + dUDP <=> ADP + dUTP (R02331, EC 2.7.4.6). Catalysed by nucleoside-diphosphate kinase: ndk.
Step 3: dUTP => dUMP. dUTP + H2O <=> dUMP + Diphosphate (R02100, EC 3.6.1.23). Catalysed by dUTP diphosphatase: dut (RIN61_11310).
Step 4: dUMP => dTMP. Reaction R02101 or R06613.
Step 5: dTMP => dTDP. ATP + dTMP <=> ADP + dTDP (R02094, EC 2.7.4.9). Catalysed by dTMP kinase: tmk (RIN61_19125).
Step 6: dTDP <=> dTTP. ATP + dTDP <=> ADP + dTTP (R02093, EC 2.7.4.6). Catalysed by nucleoside-diphosphate kinase: ndk.

[Adenine ribonucleotide biosynthesis, IMP => ADP,ATP (module M00049, complete in this genome)]
Step 1: IMP => N6-(1,2-Dicarboxyethyl)-AMP. Reaction R01135.
Step 2: N6-(1,2-Dicarboxyethyl)-AMP => AMP. N6-(1,2-Dicarboxyethyl)-AMP <=> Fumarate + AMP (R01083, EC 4.3.2.2). Catalysed by adenylosuccinate lyase: purB (RIN61_02165).
Step 3: AMP <=> ADP. ATP + AMP <=> 2 ADP (R00127, EC 2.7.4.3). Catalysed by adenylate kinase: adk (RIN61_17315).
Step 4: ADP <=> ATP. ATP + NDP <=> ADP + Nucleoside triphosphate (R00331, EC 2.7.4.6). Catalysed by nucleoside-diphosphate kinase: ndk.

[Deoxyribonucleotide biosynthesis, ADP/GDP/CDP/UDP => dATP/dGTP/dCTP/dUTP (module M00053, partly present)]
Step 1: ADP => dADP. Reaction R02017.
Step 2: dADP <=> dATP. ATP + dADP <=> ADP + dATP (R01137, EC 2.7.4.6). Catalysed by nucleoside-diphosphate kinase: ndk.
Step 3: New starting compound: GDP => dGDP. Reaction R02019.
Step 4: dGDP <=> dGTP. ATP + dGDP <=> ADP + dGTP (R01857, EC 2.7.4.6). Catalysed by nucleoside-diphosphate kinase: ndk.
Step 5: New starting compound: CDP => dCDP. Reaction R02024.
Step 6: dCDP <=> dCTP. ATP + dCDP <=> ADP + dCTP (R02326, EC 2.7.4.6). Catalysed by nucleoside-diphosphate kinase: ndk.
Step 7: New starting compound: UDP <=> dUDP. Reaction R02018.
Step 8: dUDP <=> dUTP. Reaction R02331 (ndk), as in step 2 of module M00938.

[Guanine ribonucleotide degradation, GMP => Urate (module M00959, partly present)]
Step 1: GMP => Guanosine. GMP + H2O <=> Guanosine + Orthophosphate (R01227, EC 3.1.3.5, 3.1.3.-). Catalysed by 5'-nucleotidase: RIN61_21805; 5'/3'-nucleotidase: surE; GMP/IMP 5'-nucleotidase: yrfG.
Step 2: Guanosine <=> Guanine. Guanosine + Orthophosphate <=> Guanine + alpha-D-Ribose 1-phosphate (R02147, EC 2.4.2.1). Catalysed by purine-nucleoside/S-methyl-5'-thioadenosine phosphorylase / adenosine deaminase: pgeF.
Step 3: Guanine => Xanthine. Reaction R01676.
Step 4: Xanthine => Urate. Reaction R02103 (xdhA, xdhB), as in step 7 of module M00958.

[Further reactions]
* AMP => Adenine. AMP + H2O <=> Adenine + D-Ribose 5-phosphate (R00182, EC 3.2.2.4). Catalysed by AMP nucleosidase: amn (RIN61_08640); pyrimidine/purine-5'-nucleotide nucleosidase: ppnN (RIN61_01040).
* dGMP => Deoxyguanosine. dGMP + H2O <=> Deoxyguanosine + Orthophosphate (R01968, EC 3.1.3.5). Catalysed by 5'-nucleotidase: RIN61_21805; 5'/3'-nucleotidase: surE.
* dGMP <=> dGDP. ATP + dGMP <=> ADP + dGDP (R02090, EC 2.7.4.8). Catalysed by guanylate kinase: gmk.
* CMP => Cytosine. CMP + H2O <=> Cytosine + D-Ribose 5-phosphate (R00510, EC 3.2.2.10). Catalysed by pyrimidine/purine-5'-nucleotide nucleosidase: ppnN.
* Cytosine => Uracil. Cytosine + H2O <=> Uracil + Ammonia (R00974, EC 3.5.4.1). Catalysed by cytosine/creatinine deaminase: codA (RIN61_25155).
* Uracil => UMP. UMP + Diphosphate <=> Uracil + 5-Phospho-alpha-D-ribose 1-diphosphate (R00966, EC 2.4.2.9). Catalysed by uracil phosphoribosyltransferase: upp (RIN61_15725); pyrimidine operon attenuation protein / uracil phosphoribosyltransferase: pyrR (RIN61_09730).
* UMP => Uridine. UMP + H2O <=> Uridine + Orthophosphate (R00963, EC 3.1.3.5). Catalysed by 5'-nucleotidase: RIN61_21805; 5'/3'-nucleotidase: surE.
* UMP => Uracil. UMP + H2O <=> Uracil + D-Ribose 5-phosphate (R12955, EC 3.2.2.10). Catalysed by pyrimidine/purine-5'-nucleotide nucleosidase: ppnN.
* CMP => Cytidine. CMP + H2O <=> Cytidine + Orthophosphate (R00511, EC 3.1.3.5). Catalysed by 5'-nucleotidase: RIN61_21805; 5'/3'-nucleotidase: surE.
* CMP <=> CDP. ATP + CMP <=> ADP + CDP (R00512, EC 2.7.4.25). Catalysed by CMP/dCMP kinase: cmk (RIN61_18385).
* dUMP => dUDP. ATP + dUMP <=> ADP + dUDP (R02098, EC 2.7.4.9). Catalysed by dTMP kinase: tmk.
* dUMP => Deoxyuridine. dUMP + H2O <=> Deoxyuridine + Orthophosphate (R02102, EC 3.1.3.5). Catalysed by 5'-nucleotidase: RIN61_21805; 5'/3'-nucleotidase: surE.
* dCMP => Deoxycytidine. dCMP + H2O <=> Deoxycytidine + Orthophosphate (R01664, EC 3.1.3.5). Catalysed by 5'-nucleotidase: RIN61_21805; 5'/3'-nucleotidase: surE.
* dCMP <=> dCDP. ATP + dCMP <=> ADP + dCDP (R01665, EC 2.7.4.25). Catalysed by CMP/dCMP kinase: cmk.
* dCTP => dUTP. dCTP + H2O <=> dUTP + Ammonia (R02325, EC 3.5.4.13). Catalysed by dCTP deaminase: dcd (RIN61_05785).
* dTMP => Thymidine. dTMP + H2O <=> Thymidine + Orthophosphate (R01569, EC 3.1.3.5). Catalysed by 5'-nucleotidase: RIN61_21805; 5'/3'-nucleotidase: surE.
* dTMP => Thymine. dTMP + H2O <=> Thymine + 2-Deoxy-D-ribose 1-phosphate (R12956, EC 3.2.2.10). Catalysed by pyrimidine/purine-5'-nucleotide nucleosidase: ppnN.
* dTTP => dTMP. dTTP + H2O <=> dTMP + Diphosphate (R11323, EC 3.6.1.9). Catalysed by nucleoside triphosphate diphosphatase: mazG (RIN61_17840).
* Adenosine <=> Adenine. Adenosine + Orthophosphate <=> Adenine + alpha-D-Ribose 1-phosphate (R01561, EC 2.4.2.1). Catalysed by purine-nucleoside/S-methyl-5'-thioadenosine phosphorylase / adenosine deaminase: pgeF.
* Xanthosine 5'-phosphate => Xanthosine. Xanthosine 5'-phosphate + H2O <=> Xanthosine + Orthophosphate (R02719, EC 3.1.3.5). Catalysed by 5'-nucleotidase: RIN61_21805; 5'/3'-nucleotidase: surE.
* ATP => AMP. ATP + H2O <=> AMP + Diphosphate (R00087, EC 3.6.1.9). Catalysed by nucleoside triphosphate diphosphatase: mazG.
* GTP => GMP. GTP + H2O <=> GMP + Diphosphate (R00426, EC 3.6.1.9). Catalysed by nucleoside triphosphate diphosphatase: mazG.
* UTP => UMP. UTP + H2O <=> UMP + Diphosphate (R00662, EC 3.6.1.9). Catalysed by nucleoside triphosphate diphosphatase: mazG.
* CTP => CMP. CTP + H2O <=> CMP + Diphosphate (R00515, EC 3.6.1.9). Catalysed by nucleoside triphosphate diphosphatase: mazG.
* XTP => Xanthosine 5'-phosphate. XTP + H2O <=> Xanthosine 5'-phosphate + Diphosphate (R02720, EC 3.6.1.66). Catalysed by XTP/dITP diphosphohydrolase: rdgB (RIN61_10305).
* dIDP <=> dITP. ATP + dIDP <=> ADP + dITP (R03530, EC 2.7.4.6). Catalysed by nucleoside-diphosphate kinase: ndk.
* dITP => 2'-Deoxyinosine 5'-phosphate. dITP + H2O <=> 2'-Deoxyinosine 5'-phosphate + Diphosphate (R03531, EC 3.6.1.66). Catalysed by XTP/dITP diphosphohydrolase: rdgB.
* 2'-Deoxyinosine 5'-phosphate => Deoxyinosine. 2'-Deoxyinosine 5'-phosphate + H2O <=> Deoxyinosine + Orthophosphate (R12958, EC 3.1.3.5). Catalysed by 5'-nucleotidase: RIN61_21805; 5'/3'-nucleotidase: surE.
* IDP <=> ITP. ATP + IDP <=> ADP + ITP (R00722, EC 2.7.4.6). Catalysed by nucleoside-diphosphate kinase: ndk.
* dAMP <=> dADP. ATP + dAMP <=> ADP + dADP (R01547, EC 2.7.4.3). Catalysed by adenylate kinase: adk.
* dAMP => Deoxyadenosine. dAMP + H2O <=> Deoxyadenosine + Orthophosphate (R02088, EC 3.1.3.5). Catalysed by 5'-nucleotidase: RIN61_21805; 5'/3'-nucleotidase: surE.

[Modules complete in this genome]
* Adenine ribonucleotide biosynthesis, IMP => ADP,ATP (M00049)
* Guanine ribonucleotide biosynthesis, IMP => GDP,GTP (M00050)
* Pyrimidine ribonucleotide biosynthesis, UMP => UDP/UTP,CDP/CTP (M00052)
* Pyrimidine deoxyribonucleotide biosynthesis, UDP => dTTP (M00938)
* Adenine ribonucleotide degradation, AMP => Urate (M00958)
